Propanoate metabolism in an organism or community that the file does not name
Subsystem of SRR9206035.asm1 (Gibbons-Lab/2021_microbiome_course_data), a genome-scale metabolic model of an organism or community that the file does not name. It holds 4 reactions and 2 genes.
The model file names no subsystems; reactions are grouped by the subsystem or pathway that their identifiers have in BiGG, VMH, KEGG or MetaCyc, so a group may be only a fragment of its pathway.

- ATP + CoA + Propionate (n-C3:0) -> AMP + Propanoyl-CoA + Diphosphate in the cytosol. Acetyl-CoA synthase (propionate) (EC 6.2.1.17), encoded by k141_22_173.
- CoA + Propionyladenylate <-> AMP + Propanoyl-CoA in the cytosol. PACPT_1, encoded by k141_22_173.
- ATP + Bicarbonate + Propanoyl-CoA -> ADP + H+ + (S)-Methylmalonyl-CoA + Phosphate in the cytosol. Propionyl-CoA carboxylase (EC 6.4.1.3), encoded by k141_21_104.
- ATP + Propionate (n-C3:0) <-> Propionyladenylate + Diphosphate in the cytosol. APAT_1, encoded by k141_22_173.